Cholesterol metabolism in Streptococcus thermophilus CNRZ1066
Subsystem of AGORA2 Streptococcus thermophilus CNRZ1066, a genome-scale metabolic model of Streptococcus thermophilus CNRZ1066, version 2.01. It holds 4 reactions and 4 genes.

reaction | equation | compartment | EC | gene rule | PMID
DMATT: Dimethylallyltranstransferase | Dimethylallyl diphosphate + Isopentenyl diphosphate → Geranyl diphosphate + Diphosphate | cytosol | 2.5.1.1 | unknown genes and STR_RS05755 | -
GRTT: Geranyltranstransferase | Geranyl diphosphate + Isopentenyl diphosphate → Farnesyl diphosphate + Diphosphate | cytosol | 2.5.1.10 | unknown genes and STR_RS05755) or STR_RS05755 | -
FT: Farnesyltranstransferase (Trans, Trans, Cis-Geranylgeranyl Diphosphate-Generating) | Farnesyl diphosphate + Isopentenyl diphosphate → Diphosphate + trans,trans,cis-Geranylgeranyl diphosphate | cytosol | 2.5.1.- | STR_RS01175 | -
SQLE: Squalene epoxidase (nad[c]) | H+ + NADH + O2 + squalene → (S)-2,3-epoxysqualene + H2O + NAD+ | cytosol | - | H0506_RS08535 [WP_011226630.1] or sodA [WP_011680996.1] | -

Genes: STR_RS05755, STR_RS01175, H0506_RS08535, sodA